Buchnera aphidicola str. APS (Acyrthosiphon pisum) (ModelSEED/ProjectNotebooks): Lysine biosynthesis
Organism: Buchnera aphidicola str. APS (Acyrthosiphon pisum)
9 reactions and 8 genes.
The model file names no subsystems; reactions are grouped by the subsystem or pathway that their identifiers have in BiGG, VMH, KEGG or MetaCyc, so a group may be only a fragment of its pathway.

1. N-Succinyl-L-2,6-diaminoheptanedioate:2-ocoglytarate, EC 2.6.1.17
   2-Oxoglutarate + N-Succinyl-L-2,6-diaminopimelate <-> N-Succinyl-L-2-amino-6-oxopimelate + L-Glutamate  (cytosol)
   Genes: peg_509

2. Succinyl-CoA:2,3,4,5-tetrahydropyridine-2,6-dicarboxylate, EC 2.3.1.117
   H2O + Succinyl-CoA + tetrahydrodipicolinate <-> N-Succinyl-L-2-amino-6-oxopimelate + CoA  (cytosol)
   Genes: peg_226

3. N-Succinyl-LL-2,6-diaminoheptanedioate amidohydrolase, EC 3.5.1.18
   H2O + N-Succinyl-L-2,6-diaminopimelate <-> Succinate + LL-2,6-Diaminopimelate  (cytosol)
   Genes: peg_96

4. LL-2,6-Diaminoheptanedioate 2-epimerase, EC 5.1.1.7
   LL-2,6-Diaminopimelate <-> meso-2,6-Diaminopimelate  (cytosol)
   Genes: peg_560

5. meso-2,6-Diaminoheptanedioate carboxy-lyase, EC 4.1.1.20
   H+ + meso-2,6-Diaminopimelate -> L-Lysine + CO2  (cytosol)
   Genes: peg_418

6. UDP-N-acetylmuramoyl-L-alanyl-D-glutamate:meso-2,6-, EC 6.3.2.13
   meso-2,6-Diaminopimelate + ATP + UDP-N-acetylmuramoyl-L-alanyl-D-glutamate -> UDP-N-acetylmuramoyl-L-alanyl-D-gamma-glutamyl-meso-2-6-diaminopimelate + H+ + ADP + Phosphate  (cytosol)
   Genes: peg_219

7. UDP-N-acetylmuramoyl-L-alanyl-D-glutamyl-meso-2,6-, EC 6.3.2.10, 6.3.2.15
   UDP-N-acetylmuramoyl-L-alanyl-D-gamma-glutamyl-meso-2-6-diaminopimelate + Ala-Ala + ATP -> UDP-N-acetylmuramoyl-L-alanyl-D-glutamyl-6-carboxy-L-lysyl-D-alanyl- D-alanine + H+ + ADP + Phosphate  (cytosol)
   Genes: peg_218

8. rxn03012, EC 3.5.99.-
   L-2-Amino-6-oxopimelate -> H2O + tetrahydrodipicolinate + H+  (cytosol)
   Genes: none (spontaneous)

9. 2,3,4,5-Tetrahydrodipicolinate:NADP+ oxidoreductase, EC 1.3.1.26
   tetrahydrodipicolinate + NADP <-> NADPH + Dihydrodipicolinate + H+  (cytosol)
   Genes: peg_146

Genes: peg_509, peg_418, peg_146, peg_96, peg_560, peg_218, peg_226, peg_219